One subsystem of Aggregatibacter aphrophilus NJ8700 (cgj-tang/MAMBO_MCMC_run), a genome-scale metabolic model of Aggregatibacter aphrophilus NJ8700: 94 reactions and 77 genes.
The model file names no subsystems; reactions are grouped by the subsystem or pathway that their identifiers have in BiGG, VMH, KEGG or MetaCyc, so a group may be only a fragment of its pathway.

1. acyl-carrier protein synthase, EC 2.7.8.7
   apoprotein + CoA → acyl carrier protein + H+ + adenosine 3',5'-bismonophosphate(4-)  (cytosol)
   Genes: Unknown

2. 8-amino-7-oxononanoate synthase (pimeloyl-ACP), EC 2.3.1.47
   L-alanine + H+ + Pimeloyl-ACP ⇌ 8-Amino-7-oxononanoate + acyl carrier protein + CO2  (cytosol)
   Genes: 634176.4.peg.1412

3. adenosylmethionine-8-amino-7-oxononanoate transaminase, EC 2.6.1.62
   8-Amino-7-oxononanoate + S-Adenosyl-L-methionine ⇌ S-Adenosyl-4-methylthio-2-oxobutanoate + 7,8-Diaminononanoate  (cytosol)
   Genes: 634176.4.peg.1413

4. dethiobiotin synthase, EC 6.3.3.3
   ATP + CO2 + 7,8-Diaminononanoate → ADP + Dethiobiotin + 3 H+ + phosphate  (cytosol)
   Genes: 634176.4.peg.1409 or 634176.4.peg.789

5. Biotin synthase, EC 2.8.1.6
   S-Adenosyl-L-methionine + Dethiobiotin + Sulfur → Biotin + 5-Deoxyadenosine + H+ + L-methionine  (cytosol)
   Genes: 634176.4.peg.505

6. 5-deoxyadenosine nuclosidase
   5-Deoxyadenosine + H2O → 5-deoxyribose + Adenine  (cytosol)

7. 8-amino-7-oxononanoate synthase, EC 2.3.1.47
   L-alanine + H+ + Pimeloyl-CoA ⇌ 8-Amino-7-oxononanoate + CO2 + CoA  (cytosol)
   Genes: g.2675.peg.203

8. 4-amino-4-deoxychorismate synthase, EC 2.6.1.85
   chorismate + L-glutamine → 4-amino-4-deoxychorismate + L-glutamate(1-)  (cytosol)
   Genes: 634176.4.peg.616 and 634176.4.peg.617

9. 4-aminobenzoate synthase, EC 4.1.3.38
   4-amino-4-deoxychorismate → 4-Aminobenzoate + H+ + pyruvate  (cytosol)
   Genes: 634176.4.peg.616 or 634176.4.peg.617

10. dihydropteroate synthase, EC 2.5.1.15
   4-Aminobenzoate + 6-hydroxymethyl-dihydropterin pyrophosphate → Dihydropteroate + Diphosphate  (cytosol)
   Genes: 634176.4.peg.937

11. dihydrofolate synthase, EC 6.3.2.12
   ATP + Dihydropteroate + L-glutamate(1-) → ADP + 7,8-Dihydrofolate + H+ + phosphate  (cytosol)
   Genes: 634176.4.peg.686

12. dihydrofolate reductase, EC 1.5.1.3
   7,8-Dihydrofolate + H+ + NADPH ⇌ NADP+ + 5,6,7,8-Tetrahydrofolate  (cytosol)
   Genes: 634176.4.peg.1423

13. 1-deoxy-D-xylulose 5-phosphate synthase, EC 4.1.3.37
   Glyceraldehyde 3-phosphate + H+ + pyruvate → CO2 + 1-deoxy-D-xylulose 5-phosphate  (cytosol)
   Genes: 634176.4.peg.680

14. Pyridoxine 5-phosphate synthase, EC 2.6.99.2
   1-deoxy-D-xylulose 5-phosphate + NAD+ + O-Phospho-4-hydroxy-L-threonine → CO2 + 2 H2O + H+ + NADH + Pyridoxine 5'-phosphate + phosphate  (cytosol)

15. pyridoxine 5-phosphate oxidase (anaerboic, EC 1.4.3.5
   NAD+ + Pyridoxine 5'-phosphate → H+ + NADH + Pyridoxal 5'-phosphate  (cytosol)
   Genes: 634176.4.peg.1566

16. Gamma-glutamylcysteine synthetase, EC 6.3.2.2
   ATP + L-cysteine + L-glutamate(1-) → ADP + gamma-L-Glutamyl-L-cysteine + H+ + phosphate  (cytosol)
   Genes: g.2675.peg.831

17. glutathione synthetase, EC 6.3.2.3
   ATP + gamma-L-Glutamyl-L-cysteine + Glycine → ADP + Reduced glutathione + H+ + phosphate  (cytosol)
   Genes: g.2675.peg.831

18. Glutamyl-tRNA synthetase, EC 6.1.1.17
   ATP + L-glutamate(1-) + tRNA (Glu) → AMP + L-Glutamyl-tRNA(Glu) + Diphosphate  (cytosol)
   Genes: g.2675.peg.1885

19. glutamyl-tRNA reductase, EC 1.2.1.70
   L-Glutamyl-tRNA(Glu) + H+ + NADPH → L-Glutamate 1-semialdehyde + NADP+ + tRNA (Glu)  (cytosol)
   Genes: g.2675.peg.1609

20. glutamate-1-semialdehyde aminotransferase, EC 5.4.3.8
   L-Glutamate 1-semialdehyde ⇌ 5-Amino-4-oxopentanoate  (cytosol)
   Genes: g.2675.peg.1578

21. porphobilinogen synthase, EC 4.2.1.24
   2 5-Amino-4-oxopentanoate → 2 H2O + H+ + Porphobilinogen  (cytosol)
   Genes: g.2675.peg.1337

22. hydroxymethylbilane synthase, EC 4.3.1.8
   H2O + 4 Porphobilinogen → Hydroxymethylbilane + 4 Ammonium  (cytosol)
   Genes: g.2675.peg.132

23. uroporphyrinogen-III synthase, EC 4.2.1.75
   Hydroxymethylbilane → H2O + Uroporphyrinogen III  (cytosol)
   Genes: g.2675.peg.547

24. uroporphyrinogen decarboxylase (uroporphyrinogen III), EC 4.1.1.37
   4 H+ + Uroporphyrinogen III → 4 CO2 + Coproporphyrinogen III  (cytosol)
   Genes: g.2675.peg.800

25. Oxygen Independent coproporphyrinogen-III oxidase, EC 1.3.99.22
   2 S-Adenosyl-L-methionine + Coproporphyrinogen III → 2 CO2 + 2 5-Deoxyadenosine + 2 L-methionine + Protoporphyrinogen IX  (cytosol)
   Genes: g.2675.peg.2057

26. protoporphyrinogen oxidase (anaerobic), EC 1.3.3.4
   3 Fumarate + Protoporphyrinogen IX → Protoporphyrin + 3 Succinate  (cytosol)
   Genes: g.2675.peg.523

27. O-Phospho-4-hydroxy-L-threonine:2-oxoglutarate aminotransferase, EC 2.6.1.52
   L-glutamate(1-) + 2-Oxo-3-hydroxy-4-phosphobutanoate ⇌ 2-Oxoglutarate + O-Phospho-4-hydroxy-L-threonine  (cytosol)
   Genes: 634176.4.peg.1176

28. 4-Hydroxy-L-threonine synthase, EC 4.2.3.1
   H2O + O-Phospho-4-hydroxy-L-threonine → 4-Hydroxy-L-threonine + phosphate  (cytosol)
   Genes: g.2675.peg.589

29. S-adenosylmethione:2-demthylmenaquinole methyltransferase (menaquinone 8), EC 2.1.1.163
   2-Demethylmenaquinol 8 + S-Adenosyl-L-methionine → S-Adenosyl-L-homocysteine + H+ + Menaquinol 8  (cytosol)
   Genes: 634176.4.peg.1939 and 634176.4.peg.48

30. 4-amino-2-methyl-5-phosphomethylpyrimidine synthetase
   5-amino-1-(5-phospho-D-ribosyl)imidazole + H2O + NAD+ → 4-Amino-2-methyl-5-phosphomethylpyrimidine + 2 Formate + 3 H+ + NADH  (cytosol)

31. phosphomethylpyrimidine kinase, EC 2.7.4.7
   4-Amino-2-methyl-5-phosphomethylpyrimidine + ATP → 2-Methyl-4-amino-5-hydroxymethylpyrimidine diphosphate + ADP  (cytosol)
   Genes: 634176.4.peg.501

32. thiamine-phosphate diphosphorylase, EC 2.5.1.3
   2-Methyl-4-amino-5-hydroxymethylpyrimidine diphosphate + 4-Methyl-5-(2-phosphoethyl)-thiazole + H+ → Diphosphate + Thiamin monophosphate  (cytosol)
   Genes: 634176.4.peg.1666

33. thiamine-phosphate kinase, EC 2.7.4.16
   ATP + Thiamin monophosphate → ADP + Thiamine diphosphate  (cytosol)
   Genes: g.2675.peg.1120

34. Cobinamide adenyltransferase, EC 2.5.1.17
   ATP + Cobinamide + H+ ⇌ Adenosyl cobinamide + triphosphate(5-)  (cytosol)
   Genes: Unknown

35. Adenosyl cobinamide kinase, EC 2.7.1.156
   Adenosyl cobinamide + ATP → Adenosyl cobinamide phosphate + ADP + H+  (cytosol)
   Genes: Unknown

36. Adenosyl cobinamide phosphate guanyltransferase, EC 2.7.1.156
   Adenosyl cobinamide phosphate + GTP + H+ → Adenosine-GDP-cobinamide + Diphosphate  (cytosol)
   Genes: Unknown

37. Adenosylcobalamin 5-phosphate synthase, EC 3.1.3.73
   Adenosine-GDP-cobinamide + N1-(alpha-D-ribosyl)-5,6-dimethylbenzimidazole → Adenosylcobalamin + GMP + H+  (cytosol)
   Genes: Unknown

38. Chorismate pyruvate lyase, EC 4.1.3.40
   chorismate → 4-hydroxybenzoate + pyruvate  (cytosol)
   Genes: 634176.4.peg.1331

39. Hydroxybenzoate octaprenyltransferase, EC 2.5.1.39
   4-hydroxybenzoate + all-trans-Octaprenyl diphosphate → 3-Octaprenyl-4-hydroxybenzoate + Diphosphate  (cytosol)
   Genes: 634176.4.peg.1956 and 634176.4.peg.1957

40. Octaprenyl-hydroxybenzoate decarboxylase, EC 4.1.1.-
   3-Octaprenyl-4-hydroxybenzoate + H+ → 2-Octaprenylphenol + CO2  (cytosol)
   Genes: g.2675.peg.687 or g.2675.peg.2140

41. 2-Octaprenylphenol hydroxylase
   2-Octaprenylphenol + 0.5 O2 → 2-Octaprenyl-6-hydroxyphenol  (cytosol)
   Genes: 634176.4.peg.1936 and 634176.4.peg.1937

42. 2-octaprenyl-6-hydroxyphenol methylase, EC 2.1.1.222, 2.1.1.64
   2-Octaprenyl-6-hydroxyphenol + S-Adenosyl-L-methionine → 2-Octaprenyl-6-methoxyphenol + S-Adenosyl-L-homocysteine + H+  (cytosol)
   Genes: 634176.4.peg.342

43. 2-octaprenyl-6-methoxyphenol hydroxylase (anaerobic), EC 1.14.13.-
   2-Octaprenyl-6-methoxyphenol + 2 ATP + 3 H2O + NAD+ → 2-Octaprenyl-6-methoxy-1,4-benzoquinol + 2 ADP + 3 H+ + NADH + 2 phosphate  (cytosol)

44. 2-Octaprenyl-6-methoxy-benzoquinol methylase, EC 2.1.1.201
   2-Octaprenyl-6-methoxy-1,4-benzoquinol + S-Adenosyl-L-methionine → 2-Octaprenyl-3-methyl-6-methoxy- 1,4-benzoquinol + S-Adenosyl-L-homocysteine + H+  (cytosol)
   Genes: 634176.4.peg.1939 or 634176.4.peg.48

45. 2-Octaprenyl-3-methyl-6-methoxy-1,4-benzoquinol hydroxylase (anaerobic), EC 1.14.13.-
   2-Octaprenyl-3-methyl-6-methoxy- 1,4-benzoquinol + 2 ATP + 3 H2O + NAD+ → 2-Octaprenyl-3-methyl-5-hydroxy-6-methoxy-1,4-benzoquinol + 2 ADP + 3 H+ + NADH + 2 phosphate  (cytosol)

46. 3-Dimethylubiquinonol 3-methyltransferase, EC 2.1.1.64
   2-Octaprenyl-3-methyl-5-hydroxy-6-methoxy-1,4-benzoquinol + S-Adenosyl-L-methionine → S-Adenosyl-L-homocysteine + H+ + Ubiquinol-8  (cytosol)
   Genes: 634176.4.peg.342

47. 2-Octaprenylphenol hydroxylase (anaerobic)
   2-Octaprenylphenol + 2 ATP + 3 H2O + NAD+ → 2-Octaprenyl-6-hydroxyphenol + 2 ADP + 3 H+ + NADH + 2 phosphate  (cytosol)

48. 3,4-Dihydroxy-2-butanone-4-phosphate synthase, EC 4.1.99.12
   D-ribulose 5-phosphate(2-) → 3,4-dihydroxy-2-butanone 4-phosphate + Formate + H+  (cytosol)
   Genes: 634176.4.peg.1747

49. riboflavin synthase, EC 2.5.1.9
   4-(1-D-Ribitylamino)-5-aminouracil + 3,4-dihydroxy-2-butanone 4-phosphate → 6,7-Dimethyl-8-(1-D-ribityl)lumazine + 2 H2O + phosphate  (cytosol)
   Genes: 634176.4.peg.638

50. riboflavin synthase, EC 2.5.1.9
   2 6,7-Dimethyl-8-(1-D-ribityl)lumazine → 4-(1-D-Ribitylamino)-5-aminouracil + Riboflavin  (cytosol)
   Genes: 634176.4.peg.855

51. flavin reductase (NAD), EC 1.5.1.36, 1.5.1.41
   H+ + NADH + Riboflavin → NAD+ + Reduced riboflavin  (cytosol)
   Genes: g.2675.peg.318

52. riboflavin kinase, EC 2.7.1.26
   ATP + Riboflavin → ADP + FMN + H+  (cytosol)
   Genes: 634176.4.peg.2194

53. FMN adenylyltransferase, EC 2.7.7.2
   ATP + FMN + H+ → FAD + Diphosphate  (cytosol)
   Genes: 634176.4.peg.2194

54. dephospho-CoA kinase, EC 2.7.1.24
   ATP + Dephospho-CoA → ADP + CoA + H+  (cytosol)
   Genes: 634176.4.peg.1369

55. Erythrose 4-phosphate dehydrogenase, EC 1.2.1.72
   D-Erythrose 4-phosphate + H2O + NAD+ ⇌ 4-Phospho-D-erythronate + 2 H+ + NADH  (cytosol)
   Genes: 634176.4.peg.1326

56. Erythronate 4-phosphate (4per) dehydrogenase, EC 1.1.1.290
   4-Phospho-D-erythronate + NAD+ ⇌ H+ + NADH + 2-Oxo-3-hydroxy-4-phosphobutanoate  (cytosol)
   Genes: 634176.4.peg.2204

57. GTP cyclohydrolase I, EC 3.5.4.16
   GTP + H2O → 7,8-dihydroneopterin 3'-triphosphate(4-) + Formate + H+  (cytosol)
   Genes: 634176.4.peg.859

58. GTP cyclohydrolase II (25drapp), EC 3.5.4.25
   GTP + 3 H2O → 2,5-Diamino-6-(ribosylamino)-4-(3H)-pyrimidinone 5-phosphate + Formate + 2 H+ + Diphosphate  (cytosol)
   Genes: 634176.4.peg.582

59. diaminohydroxyphosphoribosylaminopryrimidine deaminase (25drapp), EC 3.5.4.26
   2,5-Diamino-6-(ribosylamino)-4-(3H)-pyrimidinone 5-phosphate + H2O + H+ → 5-Amino-6-(5-phosphoribosylamino)uracil + Ammonium  (cytosol)
   Genes: 634176.4.peg.1035

60. 5-amino-6-(5-phosphoribosylamino)uracil reductase, EC 1.1.1.193
   5-Amino-6-(5-phosphoribosylamino)uracil + H+ + NADPH → 5-Amino-6-(5-phosphoribitylamino)uracil + NADP+  (cytosol)
   Genes: 634176.4.peg.1035

61. pyrimidine phosphatase, EC 3.1.3.-
   5-Amino-6-(5-phosphoribitylamino)uracil + H2O → 4-(1-D-Ribitylamino)-5-aminouracil + phosphate  (cytosol)
   Genes: Unknown

62. GTP diphosphokinase, EC 2.7.6.5
   ATP + GTP → AMP + Guanosine 3-diphosphate 5-triphosphate + H+  (cytosol)
   Genes: g.2675.peg.916 or g.2675.peg.633

63. hydroxymethylpyrimidine kinase (ATP), EC 2.7.1.49
   4-Amino-5-hydroxymethyl-2-methylpyrimidine + ATP → 4-Amino-2-methyl-5-phosphomethylpyrimidine + ADP + H+  (cytosol)
   Genes: 634176.4.peg.501

64. 6-hydroxymethyl-dihydropterin pyrophosphokinase, EC 2.7.6.3
   6-hydroxymethyl dihydropterin + ATP → 6-hydroxymethyl-dihydropterin pyrophosphate + AMP + H+  (cytosol)
   Genes: 634176.4.peg.899

65. isochorismate synthase, EC 5.4.99.6
   chorismate ⇌ Isochorismate  (cytosol)
   Genes: 634176.4.peg.2215

66. 2-C-methyl-D-erythritol 4-phosphate cytidylyltransferase, EC 2.7.7.60
   2-C-methyl-D-erythritol 4-phosphate + CTP + H+ → 4-(cytidine 5-diphospho)-2-C-methyl-D-erythritol + Diphosphate  (cytosol)
   Genes: g.2675.peg.442

67. 4-(cytidine 5-diphospho)-2-C-methyl-D-erythritol kinase, EC 2.7.1.148
   4-(cytidine 5-diphospho)-2-C-methyl-D-erythritol + ATP → 2-phospho-4-(cytidine 5-diphospho)-2-C-methyl-D-erythritol + ADP + H+  (cytosol)
   Genes: g.2675.peg.1029 or g.2675.peg.1601

68. 2-C-methyl-D-erythritol 2,4-cyclodiphosphate synthase, EC 4.6.1.12
   2-phospho-4-(cytidine 5-diphospho)-2-C-methyl-D-erythritol → 2-C-methyl-D-erythritol 2,4-cyclodiphosphate + CMP  (cytosol)
   Genes: g.2675.peg.595

69. 2C-methyl-D-erythritol 2,4 cyclodiphosphate dehydratase, EC 1.17.7.1
   2-C-methyl-D-erythritol 2,4-cyclodiphosphate + NADH → 1-hydroxy-2-methyl-2-(E)-butenyl 4-diphosphate + H2O + NAD+  (cytosol)
   Genes: g.2675.peg.2097

70. 1-hydroxy-2-methyl-2-(E)-butenyl 4-diphosphate reductase (dmpp), EC 1.17.1.2
   1-hydroxy-2-methyl-2-(E)-butenyl 4-diphosphate + H+ + NADH → Dimethylallyl diphosphate + H2O + NAD+  (cytosol)
   Genes: g.2675.peg.1620

71. dimethylallyltranstransferase, EC 2.5.1.1
   Dimethylallyl diphosphate + Isopentenyl diphosphate → Geranyl diphosphate + Diphosphate  (cytosol)
   Genes: Unknown and g.2675.peg.596 and Unknown and g.2675.peg.1892

72. geranyltranstransferase, EC 2.5.1.10
   Geranyl diphosphate + Isopentenyl diphosphate → Farnesyl diphosphate + Diphosphate  (cytosol)
   Genes: (Unknown and g.2675.peg.596 and Unknown and g.2675.peg.1892) or g.2675.peg.1892

73. Undecaprenyl diphosphate synthase, EC 2.5.1.31
   Farnesyl diphosphate + 8 Isopentenyl diphosphate → 8 Diphosphate + Undecaprenyl diphosphate  (cytosol)
   Genes: g.2675.peg.307

74. 1-hydroxy-2-methyl-2-(E)-butenyl 4-diphosphate reductase (ipdp), EC 1.17.1.2
   1-hydroxy-2-methyl-2-(E)-butenyl 4-diphosphate + H+ + NADH → H2O + Isopentenyl diphosphate + NAD+  (cytosol)
   Genes: g.2675.peg.1620

75. 3-methyl-2-oxobutanoate hydroxymethyltransferase, EC 2.1.2.11
   3-methyl-2-oxobutanoate + H2O + 5,10-Methylenetetrahydrofolate → 2-Dehydropantoate + 5,6,7,8-Tetrahydrofolate  (cytosol)
   Genes: g.2675.peg.643

76. NAD kinase, EC 2.7.1.23
   ATP + NAD+ → ADP + H+ + NADP+  (cytosol)
   Genes: g.2675.peg.217

77. NAD synthase (nh3), EC 6.3.1.5
   ATP + Deamino-NAD+ + Ammonium → AMP + H+ + NAD+ + Diphosphate  (cytosol)

78. nicotinamide-nucleotide adenylyltransferase, EC 2.7.7.1
   ATP + H+ + NMN → NAD+ + Diphosphate  (cytosol)
   Genes: g.2675.peg.707

79. Nicotinate-nucleotide dimethylbenzimidazole phosphoribosyltransferase, EC 2.4.2.21
   5,6-Dimethylbenzimidazole + Nicotinate D-ribonucleotide → N1-(5-Phospho-alpha-D-ribosyl)-5,6-dimethylbenzimidazole + H+ + Nicotinate  (cytosol)
   Genes: Unknown

80. alpha-ribazole 5-phosphate phosphatase, EC 3.1.3.-
   N1-(5-Phospho-alpha-D-ribosyl)-5,6-dimethylbenzimidazole + H2O → phosphate + N1-(alpha-D-ribosyl)-5,6-dimethylbenzimidazole  (cytosol)
   Genes: Unknown

81. pantothenate kinase, EC 2.7.1.33
   ATP + (R)-Pantothenate → D-4'-Phosphopantothenate + ADP + H+  (cytosol)
   Genes: 634176.4.peg.1901

82. phosphopantothenoylcysteine decarboxylase, EC 4.1.1.36
   N-((R)-4-Phosphopantothenoyl)-L-cysteine + H+ → CO2 + Pantetheine 4'-phosphate  (cytosol)
   Genes: 634176.4.peg.2099

83. guanosine-3,5-bis(diphosphate) 3-diphosphatase, EC 3.1.7.2
   H2O + Guanosine 3,5-bis(diphosphate) → GDP + Diphosphate  (cytosol)
   Genes: g.2675.peg.633

84. pyridoxamine kinase, EC 4.2.3.12
   ATP + Pyridoxamine → ADP + H+ + Pyridoxamine 5'-phosphate  (cytosol)
   Genes: g.2675.peg.1165 or g.2675.peg.744

85. pyridoxal kinase, EC 1.4.3.6
   ATP + Pyridoxal → ADP + H+ + Pyridoxal 5'-phosphate  (cytosol)
   Genes: 634176.4.peg.434

86. pyridoxine kinase, EC 3.4.2.1
   ATP + Pyridoxine → ADP + H+ + Pyridoxine 5'-phosphate  (cytosol)
   Genes: g.2675.peg.1165 or g.2675.peg.744

87. 2-succinyl-6-hydroxy-2,4-cyclohexadiene-1-carboxylate synthase, EC 4.2.99.20
   2-Succinyl-5-enolpyruvyl-6-hydroxy-3-cyclohexene-1-carboxylate → 2-Succinyl-6-hydroxy-2,4-cyclohexadiene-1-carboxylate + pyruvate  (cytosol)
   Genes: 634176.4.peg.2217

88. O-succinylbenzoate-CoA synthase, EC 4.2.1.-
   2-Succinyl-6-hydroxy-2,4-cyclohexadiene-1-carboxylate → H2O + o-Succinylbenzoate  (cytosol)
   Genes: 634176.4.peg.87

89. o-succinylbenzoate-CoA ligase, EC 6.2.1.26
   ATP + CoA + o-Succinylbenzoate → AMP + Diphosphate + O-Succinylbenzoyl-CoA  (cytosol)
   Genes: 634176.4.peg.348

90. naphthoate synthase, EC 4.1.3.36
   O-Succinylbenzoyl-CoA → CoA + 1,4-Dihydroxy-2-naphthoate  (cytosol)
   Genes: g.2675.peg.2048

91. 1,4-dihydroxy-2-naphthoate octaprenyltransferase
   1,4-Dihydroxy-2-naphthoate + all-trans-Octaprenyl diphosphate → 2-Demethylmenaquinone 8 + CO2 + H+ + Diphosphate  (cytosol)
   Genes: 634176.4.peg.159

92. sirohydrochlorin dehydrogenase (NAD), EC 1.3.1.76, 2.1.1.107
   dihydrosirohydrochlorin + NAD+ → H+ + NADH + sirohydrochlorin  (cytosol)
   Genes: Unknown

93. sirohydrochlorin ferrochelatase, EC 2.1.1.107, 1.3.1.76, 4.99.1.4
   Fe2+ + sirohydrochlorin → 3 H+ + Siroheme  (cytosol)
   Genes: Unknown

94. L tyrosine phenol lyase deaminating pyruvate forming, EC 4.1.99.19
   H2O + L-tyrosine → Ammonium + Phenol + pyruvate  (cytosol)
   Genes: g.2675.peg.994

Subsystem: Cofactor and Prosthetic Group Biosynthesis